# De Novo Triacylglycerol Biosynthesis TG(20:0/22:2(13Z,16Z)/22:0) (SMP0133720, PW135388)

Organism: Mus musculus
Category: Metabolite Pathway / Metabolic
Propagated by homology from PW020147

## Description
A triglyceride (TG, triacylglycerol, TAG, or triacylglyceride) is an ester derived from glycerol and three fatty acids. Triglycerides are the main constituents of body fat in humans and other animals, as well as vegetable fat. They are also present in the blood to enable the bidirectional transference of adipose fat and blood glucose from the liver, and are a major component of human skin oils. (Wikipedia) De novo biosynthesis of triglycerides is also known as the phosphatidic acid pathway, and it is mainly associated with the liver and adipose tissue. All membrane-localized enzymes are coloured dark green in the image. First, dihydroxyacetone phosphate (or glycerone phosphate) from glycolysis is used by the cytosolic enzyme glycerol-3-phosphate dehydrogenase [NAD(+)] to synthesize sn-glycerol 3-phosphate. Second, the mitochondrial outer membrane enzyme glycerol-3-phosphate acyltransferase esterifies an acyl-group to the sn-1 position of sn-glycerol 3-phosphate to form 1-acyl-sn-glycerol 3-phosphate (lysophosphatidic acid or LPA). The next three steps are localized to the endoplasmic reticulum membrane. The enzyme 1-acyl-sn-glycerol-3-phosphate acyltransferase converts LPA into phosphatidic acid (1,2-diacyl-sn-glycerol 3-phosphate) by esterifying an acyl-group to the sn-2 position of the glycerol backbone. Next, magnesium-dependent phosphatidate phosphatase catalyzes the conversion of phosphatidic acid into diacylglycerol. Last, the enzyme diacylglycerol O-acyltransferase synthesizes triacylglycerol from diacylglycerol and a fatty acyl-CoA.

## Proteins
Glycerol-3-phosphate dehydrogenase [NAD(+)], cytoplasmic (Gpd1, P13707); Glycerol-3-phosphate dehydrogenase [NAD(+)], cytoplasmic (Gpd1, Q5DTS5); Glycerol-3-phosphate acyltransferase; 1-acyl-sn-glycerol-3-phosphate acyltransferase

## Genes in the diagram
Gpam, Agpat1, Lpin1, Dgat1

## Metabolites
Coenzyme A; DG(20:0/22:2(13Z,16Z)/0:0); Dihydroxyacetone phosphate; Docosadienoyl-CoA; Docosanoyl-CoA; Eicosanoyl-CoA; Glycerol 3-phosphate; Hydrogen Ion; LysoPA(20:0/0:0); NAD; NADH; PA(20:0/22:2(13Z,16Z)); Phosphate; TG(20:0/22:2(13Z,16Z)/22:0); Water

## Reactions among these elements
1. Dihydroxyacetone phosphate + NADH => Glycerol 3-phosphate + NAD; catalysed by Glycerol-3-phosphate dehydrogenase [NAD(+)], cytoplasmic (Gpd1)
2. Eicosanoyl-CoA + Glycerol 3-phosphate => Coenzyme A + LysoPA(20:0/0:0); catalysed by Glycerol-3-phosphate acyltransferase (Gpam)
3. LysoPA(20:0/0:0) + Docosadienoyl-CoA => Coenzyme A + PA(20:0/22:2(13Z,16Z)); catalysed by 1-Acyl-sn-glycerol-3-phosphate acyltransferase (Agpat2)
4. PA(20:0/22:2(13Z,16Z)) + Water => DG(20:0/22:2(13Z,16Z)/0:0) + Phosphate; catalysed by Phosphatidate phosphatase (Lpin1)
5. DG(20:0/22:2(13Z,16Z)/0:0) + Docosanoyl-CoA => TG(20:0/22:2(13Z,16Z)/22:0) + Coenzyme A; catalysed by Diacylglycerol O-acyltransferase

## References
PMID 3027100, PMID 3755721, PMID 3015943, PMID 1721057, PMID 16682971, PMID 16141072, PMID 9299423, PMID 14656967, PMID 15367102, PMID 11792863, PMID 11138012, PMID 9789033